One subsystem of blankName (SysBioChalmers/Yarrowia_Multifactor), a genome-scale metabolic model of Yarrowia lipolytica CLIB122: 14 reactions.

1. H2O transport, cytoplasm-vacuolar membrane
   H2O [cytoplasm] => H2O [vacuolar membrane]

2. H2O transport, cytoplasm-vacuolar membrane (reversible)
   H2O [vacuolar membrane] => H2O [cytoplasm]

3. phosphate transport, cytoplasm-vacuolar membrane
   phosphate [cytoplasm] => phosphate [vacuolar membrane]

4. phosphate transport, cytoplasm-vacuolar membrane (reversible)
   phosphate [vacuolar membrane] => phosphate [cytoplasm]

5. ATP transport, cytoplasm-vacuolar membrane
   ATP [cytoplasm] => ATP [vacuolar membrane]

6. ATP transport, cytoplasm-vacuolar membrane (reversible)
   ATP [vacuolar membrane] => ATP [cytoplasm]

7. ADP transport, cytoplasm-vacuolar membrane
   ADP [cytoplasm] => ADP [vacuolar membrane]

8. ADP transport, cytoplasm-vacuolar membrane (reversible)
   ADP [vacuolar membrane] => ADP [cytoplasm]

9. carbon dioxide transport, cytoplasm-vacuolar membrane
   carbon dioxide [cytoplasm] => carbon dioxide [vacuolar membrane]

10. carbon dioxide transport, cytoplasm-vacuolar membrane (reversible)
   carbon dioxide [vacuolar membrane] => carbon dioxide [cytoplasm]

11. H+ transport, cytoplasm-vacuolar membrane
   H+_p+1 [cytoplasm] => H+_p+1 [vacuolar membrane]

12. H+ transport, cytoplasm-vacuolar membrane (reversible)
   H+_p+1 [vacuolar membrane] => H+_p+1 [cytoplasm]

13. 1-phosphatidyl-1D-myo-inositol 3,5-bisphosphate transport, vacuolar membrane-cytoplasm
   1-phosphatidyl-1D-myo-inositol 3,5-bisphosphate [vacuolar membrane] => 1-phosphatidyl-1D-myo-inositol 3,5-bisphosphate [cytoplasm]

14. 1-phosphatidyl-1D-myo-inositol 3,5-bisphosphate transport, vacuolar membrane-cytoplasm (reversible)
   1-phosphatidyl-1D-myo-inositol 3,5-bisphosphate [cytoplasm] => 1-phosphatidyl-1D-myo-inositol 3,5-bisphosphate [vacuolar membrane]

Subsystem: Transport, vacuolar membrane